Cardiolipin Biosynthesis CL(20:2(11Z,14Z)/18:4(6Z,9Z,12Z,15Z)/20:4(5Z,8Z,11Z,14Z)/20:2(11Z,14Z)) (SMP0706794)

Organism: Rattus norvegicus
Category: Metabolite Pathway / Metabolic

Summary:
Cardiolipin (CL) is an important component of the inner mitochondrial membrane where it constitutes about 20% of the total lipid composition. It is essential for the optimal function of numerous enzymes that are involved in mitochondrial energy metabolism (Wikipedia). Cardiolipin biosynthesis occurs mainly in the mitochondria, but there also exists an alternative synthesis route for CDP-diacylglycerol that takes place in the endoplasmic reticulum. This second route may supplement this pathway. All membrane-localized enzymes are coloured dark green in the image. First, dihydroxyacetone phosphate (or glycerone phosphate) from glycolysis is used by the cytosolic enzyme glycerol-3-phosphate dehydrogenase [NAD(+)] to synthesize sn-glycerol 3-phosphate. Second, the mitochondrial outer membrane enzyme glycerol-3-phosphate acyltransferase esterifies an acyl-group to the sn-1 position of sn-glycerol 3-phosphate to form 1-acyl-sn-glycerol 3-phosphate (lysophosphatidic acid or LPA). Third, the enzyme 1-acyl-sn-glycerol-3-phosphate acyltransferase converts LPA into phosphatidic acid (PA or 1,2-diacyl-sn-glycerol 3-phosphate) by esterifying an acyl-group to the sn-2 position of the glycerol backbone. PA is then transferred to the inner mitochondrial membrane to continue cardiolipin synthesis. Fourth, magnesium-dependent phosphatidate cytidylyltransferase catalyzes the conversion of PA into CDP-diacylglycerol. Fifth, CDP-diacylglycerol--glycerol-3-phosphate 3-phosphatidyltransferase synthesizes phosphatidylglycerophosphate (PGP). Sixth, phosphatidylglycerophosphatase and protein-tyrosine phosphatase dephosphorylates PGP to form phosphatidylglycerol (PG). Last, cardiolipin synthase catalyzes the synthesis of cardiolipin by transferring a phosphatidyl group from a second CDP-diacylglycerol to PG. It requires a divalent metal cation cofactor.

References:
PMID 15057822, PMID 22673903, PMID 15489334, PMID 15632090